Exchange and demand reactions in an organism or community that the file does not name
Subsystem of ModelinRefCondition_sqdg161_c (bgoli/cbmpy-dev), a genome-scale metabolic model of an organism or community that the file does not name. It holds 61 reactions.

Boundary reactions, cytosol, both ways: DNA; Cyanophycin (multi-Larginyl-poli [L--aspartic acid]) polimer (n); Growing PHB granule; N1-(alpha-D-ribosyl)-5,6-dimethylbenzimidazole.

Boundary reactions, extracellular space, both ways: Phosphate; Fe3+; potassium; Sulfate; H2O; Cu2+; Fe2+; magnesium; Bicarbonate; O2; Sodium; Mn2+; Molybdate; Nitrate; nickel; Calcium; Co2+; H+; Zinc.

Boundary reactions, extracellular space, leaves the system: L-Alanine; L-Glutamate; L-Lysine; Glycine; Ammonium; L-Malate; Succinate; Spermidine; L-Histidine; Cyanate; H2; Pyruvate; L-Leucine; Acetate; Citrate; L-Serine; L-Glutamine; butane-2,3-diol; Putrescine; L-Arginine; D-Glucose; Fumarate; L-Proline; Ethanol; Urea; D-Fructose; CO2; Carbon monoxide; Sucrose; 2-Oxoglutarate; 2-(beta-D-Glucosyl)-sn-glycerol.

Boundary reactions, cytosol, leaves the system: Glycogen; Sulfoquinovosyldiacylglycerol (n-C16_1); 5-Methylthio-5-deoxy-D-ribulose 1-phosphate; PHB granule; DNA 5-methylcytosine; Cyanophycin (multi-Larginyl-poli [L--aspartic acid]) polimer (n+2).

Boundary reactions, extracellular space, enters the system: Photon.